Organism: Homo sapiens
Category: Metabolic

Summary
A triglyceride (TG, triacylglycerol, TAG, or triacylglyceride) is an ester derived from glycerol and three fatty acids. Triglycerides are the main constituents of body fat in humans and other animals, as well as vegetable fat. They are also present in the blood to enable the bidirectional transference of adipose fat and blood glucose from the liver, and are a major component of human skin oils. (Wikipedia) De novo biosynthesis of triglycerides is also known as the phosphatidic acid pathway, and it is mainly associated with the liver and adipose tissue. All membrane-localized enzymes are coloured dark green in the image. First, dihydroxyacetone phosphate (or glycerone phosphate) from glycolysis is used by the cytosolic enzyme glycerol-3-phosphate dehydrogenase [NAD(+)] to synthesize sn-glycerol 3-phosphate. Second, the mitochondrial outer membrane enzyme glycerol-3-phosphate acyltransferase esterifies an acyl-group to the sn-1 position of sn-glycerol 3-phosphate to form 1-acyl-sn-glycerol 3-phosphate (lysophosphatidic acid or LPA). The next three steps are localized to the endoplasmic reticulum membrane. The enzyme 1-acyl-sn-glycerol-3-phosphate acyltransferase converts LPA into phosphatidic acid (1,2-diacyl-sn-glycerol 3-phosphate) by esterifying an acyl-group to the sn-2 position of the glycerol backbone. Next, magnesium-dependent phosphatidate phosphatase catalyzes the conversion of phosphatidic acid into diacylglycerol. Last, the enzyme diacylglycerol O-acyltransferase synthesizes triacylglycerol from diacylglycerol and a fatty acyl-CoA.

Proteins
Glycerol-3-phosphate acyltransferase 1, mitochondrial (GPAM, Q9HCL2); Glycerol-3-phosphate dehydrogenase [NAD(+)], cytoplasmic (GPD1, P21695); 1-acyl-sn-glycerol-3-phosphate acyltransferase alpha (AGPAT1, Q99943); Diacylglycerol O-acyltransferase 1 (DGAT1, O75907); Phosphatidate phosphatase LPIN1 (LPIN1, Q14693)

Metabolites
Coenzyme A; DG(22:0/15:0/0:0); Dihydroxyacetone phosphate; Docosanoyl-CoA; Glycerol 3-phosphate; Hydrogen Ion; LPA(22:0/0:0); NAD; NADH; Octanoyl-CoA; PA(22:0/15:0); Pentadecanoyl-CoA; Phosphate; TG(22:0/15:0/8:0); Water

Reactions and transport
1. NADH + Dihydroxyacetone phosphate + Hydrogen Ion => NAD + Glycerol 3-phosphate; catalysed by Glycerol-3-phosphate dehydrogenase [NAD(+)], cytoplasmic (GPD1)
2. Docosanoyl-CoA + Glycerol 3-phosphate => Coenzyme A + LPA(22:0/0:0); catalysed by Glycerol-3-phosphate acyltransferase 1, mitochondrial (GPAM)
3. Pentadecanoyl-CoA + LPA(22:0/0:0) => Coenzyme A + PA(22:0/15:0); catalysed by 1-acyl-sn-glycerol-3-phosphate acyltransferase alpha (AGPAT1)
4. Water + PA(22:0/15:0) => DG(22:0/15:0/0:0) + Phosphate; catalysed by Phosphatidate phosphatase LPIN1 (LPIN1)
5. DG(22:0/15:0/0:0) + Octanoyl-CoA => Coenzyme A + TG(22:0/15:0/8:0); catalysed by Diacylglycerol O-acyltransferase 1 (DGAT1)

Linked pathways
Glycolysis via Dihydroxyacetone phosphate

References
PMID 18238778, PMID 21873652, PMID 16214399, PMID 8944226, PMID 24549054, PMID 7772607, PMID 14702039, PMID 17974005

Pathway: De Novo Triacylglycerol Biosynthesis TG(22:0/15:0/8:0) (SMP0026499, PW027374)